Renz2020 - GEM of Human alveolar macrophage with SARS-CoV-2 (MSBIDynamics/HMPV-Host-VBOF): Exchange/demand reaction
Organism: an organism or community that the file does not name
124 reactions.
The model file names no subsystems; reactions are grouped by the subsystem or pathway that their identifiers have in BiGG, VMH, KEGG or MetaCyc, so a group may be only a fragment of its pathway.

Boundary reactions, extracellular, leaves the system: 4-Aminobutanoate; 4-Hydroxyphenylacetate; 5-Hydroxy-L-tryptophan; 5-Methyltetrahydrofolate; Lcystin; L Arabinitol; Acetate; Acetoacetate; Acetaldehyde; Acetone; N-Acetyl-D-glucosamine; Adenine; Adenosine; 2-Oxoglutarate; AMP; (R)-3-Hydroxybutanoate; Biotin; Benzoate; Cys Gly; Choline; Cholate c; Chsterol c; Citrate; CMP; CO2; L-Carnitine; Cytosine; Chondroitin sulfate A (GalNAc4S-GlcA) proteoglycan; Chondroitin sulfate B / dermatan sulfate (IdoA2S-GalNAc4S) proteoglycan; Chondroitin sulfate C (GalNAc6S-GlcA) proteoglycan; Cytidine; Deoxycytidine; Chenodeoxyglycocholate; Deoxyguanosine; Deoxyinosine; Dopamine; Deoxyribose; Deoxyuridine; Estradiol c; 17beta-estradiol 3-glucosiduronic acid; 16-Glucuronide-estriol; Estrone 3-glucosiduronic acid; Ethanol; Fe2+; Folate; Formate; D-Fructose; D-Galactose; D-Glucosamine; Glycocholate; Glycine; Glycine betaine; Glycerol; Glycogen, structure 2 (glycogenin-1,6-{7[1,4-Glc], 4[1,4-Glc]}); Glycogen, structure 4 (glycogenin-1,6-{2[1,4-Glc], [1,4-Glc]}); Glycogen, structure 5 (glycogenin-2[1,4-Glc]); Guanosine; Oxidized glutathione; Reduced glutathione; GTP; Guanine; Hydrogen peroxide; Hyaluronan; Hyaluronan biosynthesis, precursor 1; Hexadecanoate (n-C16:0); Histamine extracellular; Heparan sulfate proteoglycan; Hypoxanthine; Myo-Inositol; Inosine; Lactose; Linoleic acid (all cis C18:2) n-6; Alpha-Linolenic acid, C18:3, n-3; Gamma-linolenic acid; Maltose; D-Mannose; Methanol; Nicotinate; Nicotinamide adenine dinucleotide phosphate; Nicotinamide; Ammonium; Nitric oxide; Ornithine; Oxalate; Protoheme C34H30FeN4O4; Propionate (n-C3:0); Pyridoxamine; Pyridoxal; Pyridoxine; Riboflavin; Selenate; Serotonin; Starch, structure 1 (1,6-{7[1,4-Glc], 4[1,4-Glc]}); Starch, structure 2 (1,6-{2[1,4-Glc], [1,4-Glc]}); Succinate; Taurine C2H7NO3S; Taurocholic acid; Taurochenodeoxycholate; 5,6,7,8-Tetrahydrofolate; Thiamin; Thiamin monophosphate; Thymine; Thymidine; Trehalose; Thiosulfate; Uracil; Urea CH4N2O; Uridine; Xylitol.
Boundary reactions, extracellular, both ways: Butyrate (n-C4:0); Calcium; Chloride; H+; H2O; Bicarbonate; Potassium; Sodium; O2; Octadecanoate (n-C18:0); Octadecenoate (n-C18:1); Phosphate; Pyruvate; Sulfate; Tetradecanoate (n-C14:0).